Pathway: Biosynthesis of nucleotide sugars - Acetobacter oryzifermentans
KEGG pathway asv01250
Organism: Acetobacter oryzifermentans (Prokaryotes > Bacteria > Alphaproteobacteria > Acetobacter)
The steps and any description are KEGG's general ones. This genome's genes are matched to them by orthology.
Only part of this genome's gene assignments is listed here.
Class: Pathway map

UDP-MurNAc biosynthesis, Fru-6P => UDP-MurNAc (module M00995, complete in this genome):
(1) D-Fructose 6-phosphate => D-Glucosamine 6-phosphate. L-Glutamine + D-Fructose 6-phosphate <=> L-Glutamate + D-Glucosamine 6-phosphate (R00768, EC 2.6.1.16). Catalysed by glutamine---fructose-6-phosphate transaminase (isomerizing): WG31_08395.
(2) D-Glucosamine 6-phosphate => alpha-D-Glucosamine 1-phosphate. alpha-D-Glucosamine 1-phosphate <=> D-Glucosamine 6-phosphate (R02060, EC 5.4.2.10). Catalysed by phosphoglucosamine mutase: WG31_12905.
(3) alpha-D-Glucosamine 1-phosphate => N-Acetyl-alpha-D-glucosamine 1-phosphate. Acetyl-CoA + alpha-D-Glucosamine 1-phosphate <=> CoA + N-Acetyl-alpha-D-glucosamine 1-phosphate (R05332, EC 2.3.1.157). Catalysed by bifunctional UDP-N-acetylglucosamine pyrophosphorylase / glucosamine-1-phosphate N-acetyltransferase: glmU (WG31_08390).
(4) N-Acetyl-alpha-D-glucosamine 1-phosphate => UDP-N-acetyl-alpha-D-glucosamine. UTP + N-Acetyl-alpha-D-glucosamine 1-phosphate <=> Diphosphate + UDP-N-acetyl-alpha-D-glucosamine (R00416, EC 2.7.7.23). Catalysed by bifunctional UDP-N-acetylglucosamine pyrophosphorylase / glucosamine-1-phosphate N-acetyltransferase: glmU.
(5) UDP-N-acetyl-alpha-D-glucosamine => UDP-N-acetyl-3-(1-carboxyvinyl)-D-glucosamine. Phosphoenolpyruvate + UDP-N-acetyl-alpha-D-glucosamine <=> UDP-N-acetyl-3-(1-carboxyvinyl)-D-glucosamine + Orthophosphate (R00660, EC 2.5.1.7). Catalysed by UDP-N-acetylglucosamine 1-carboxyvinyltransferase: WG31_02415.
(6) UDP-N-acetyl-3-(1-carboxyvinyl)-D-glucosamine => UDP-N-acetylmuramate. UDP-N-acetylmuramate + NAD+ <=> UDP-N-acetyl-3-(1-carboxyvinyl)-D-glucosamine + NADH + H+ (R03191, EC 1.3.1.98). Catalysed by UDP-N-acetylmuramate dehydrogenase: WG31_09915. Alternatively: UDP-N-acetylmuramate + NADP+ <=> UDP-N-acetyl-3-(1-carboxyvinyl)-D-glucosamine + NADPH + H+ (R03192, EC 1.3.1.98). Catalysed by UDP-N-acetylmuramate dehydrogenase: WG31_09915.

dTDP-L-Rha biosynthesis, Glc-1P => dTDP-L-Rha (module M00793, complete in this genome):
(1) D-Glucose 1-phosphate => dTDP-glucose. dTTP + D-Glucose 1-phosphate <=> Diphosphate + dTDP-glucose (R02328, EC 2.7.7.24). Catalysed by glucose-1-phosphate thymidylyltransferase: WG31_12790.
(2) dTDP-glucose => dTDP-4-oxo-6-deoxy-D-glucose. dTDP-glucose <=> dTDP-4-oxo-6-deoxy-D-glucose + H2O (R06513, EC 4.2.1.46). Catalysed by dTDP-glucose 4,6-dehydratase: WG31_12785.
(3) dTDP-4-oxo-6-deoxy-D-glucose <=> dTDP-4-dehydro-beta-L-rhamnose (R06514, EC 5.1.3.13). Catalysed by dTDP-4-dehydrorhamnose 3,5-epimerase: WG31_12795.
(4) dTDP-4-dehydro-beta-L-rhamnose => dTDP-L-rhamnose. dTDP-L-rhamnose + NADP+ <=> dTDP-4-dehydro-beta-L-rhamnose + NADPH + H+ (R02777, EC 1.1.1.133). Catalysed by dTDP-4-dehydrorhamnose reductase: WG31_12800.

GDP-Man biosynthesis, Fru-6P => GDP-Man (module M01000, complete in this genome):
(1) D-Fructose 6-phosphate <=> D-Mannose 6-phosphate. D-Mannose 6-phosphate <=> D-Fructose 6-phosphate (R00772, EC 5.3.1.8). Catalysed by mannose-1-phosphate guanylyltransferase / mannose-6-phosphate isomerase: cpsB (WG31_09620).
(2) D-Mannose 6-phosphate <=> D-Mannose 1-phosphate (R01818, EC 5.4.2.8). Catalysed by phosphomannomutase: WG31_06115.
(3) D-Mannose 1-phosphate => GDP-mannose. GTP + D-Mannose 1-phosphate <=> Diphosphate + GDP-mannose (R00885, EC 2.7.7.13). Catalysed by mannose-1-phosphate guanylyltransferase / mannose-6-phosphate isomerase: cpsB.

UDP-GlcA/GalA biosynthesis, UDP-Glc => UDP-GlcA => UDP-GalA (module M00999, complete in this genome):
(1) UDP-glucose => UDP-glucuronate. UDP-glucose + H2O + 2 NAD+ <=> UDP-glucuronate + 2 NADH + 2 H+ (R00286, EC 1.1.1.22). Catalysed by UDPglucose 6-dehydrogenase: WG31_09125.
(2) UDP-glucuronate <=> UDP-D-galacturonate (R01385, EC 5.1.3.6). Catalysed by UDP-glucuronate 4-epimerase: WG31_11960.

UDP-Galf biosynthesis, UDP-Glc => UDP-Galf (module M01004, complete in this genome):
(1) UDP-glucose <=> UDP-alpha-D-galactose (R00291, EC 5.1.3.2). Catalysed by UDP-glucose 4-epimerase: WG31_04835, WG31_09150.
(2) UDP-alpha-D-galactose <=> UDP-alpha-D-galactofuranose (R00505, EC 5.4.99.9). Catalysed by UDP-galactopyranose mutase: WG31_09070.

CMP-KDO biosynthesis, ribulose-5P => CMP-KDO (module M00063, partly present):
(1) D-Ribulose 5-phosphate => D-Arabinose 5-phosphate. D-Arabinose 5-phosphate <=> D-Ribulose 5-phosphate (R01530, EC 5.3.1.13). Catalysed by arabinose-5-phosphate isomerase: WG31_03930.
(2) D-Arabinose 5-phosphate => 3-Deoxy-D-manno-octulosonate 8-phosphate. 3-Deoxy-D-manno-octulosonate 8-phosphate + Orthophosphate <=> Phosphoenolpyruvate + D-Arabinose 5-phosphate + H2O (R03254, EC 2.5.1.55). Catalysed by 2-dehydro-3-deoxyphosphooctonate aldolase (KDO 8-P synthase): WG31_06655.
(3) 3-Deoxy-D-manno-octulosonate 8-phosphate => 3-Deoxy-D-manno-octulosonate. Reaction R03350.
(4) 3-Deoxy-D-manno-octulosonate => CMP-3-deoxy-D-manno-octulosonate. CTP + 3-Deoxy-D-manno-octulosonate <=> Diphosphate + CMP-3-deoxy-D-manno-octulosonate (R03351, EC 2.7.7.38). Catalysed by 3-deoxy-manno-octulosonate cytidylyltransferase (CMP-KDO synthetase): WG31_06455.

ADP-LDmanHep biosynthesis, sedoheptulose-7P => ADP-LDmanHep (module M00064, partly present):
(1) Sedoheptulose 7-phosphate => D-glycero-beta-D-manno-Heptose 7-phosphate. Reaction R05645.
(2) D-glycero-beta-D-manno-Heptose 7-phosphate => D-glycero-beta-D-manno-Heptose 1,7-bisphosphate. ATP + D-glycero-beta-D-manno-Heptose 7-phosphate <=> ADP + D-glycero-beta-D-manno-Heptose 1,7-bisphosphate (R05646, EC 2.7.1.167). Catalysed by D-beta-D-heptose 7-phosphate kinase / D-beta-D-heptose 1-phosphate adenosyltransferase: WG31_03960.
(3) D-glycero-beta-D-manno-Heptose 1,7-bisphosphate => D-glycero-beta-D-manno-Heptose 1-phosphate. Reaction R05647.
(4) D-glycero-beta-D-manno-Heptose 1-phosphate => ADP-D-glycero-beta-D-manno-heptose. ATP + D-glycero-beta-D-manno-Heptose 1-phosphate <=> Diphosphate + ADP-D-glycero-beta-D-manno-heptose (R05644, EC 2.7.7.70). Catalysed by D-beta-D-heptose 7-phosphate kinase / D-beta-D-heptose 1-phosphate adenosyltransferase: WG31_03960.
(5) ADP-D-glycero-beta-D-manno-heptose <=> ADP-L-glycero-beta-D-manno-heptose (R05176, EC 5.1.3.20). Catalysed by ADP-L-glycero-D-manno-heptose 6-epimerase: WG31_11525.

UDP-Glc biosynthesis, Glc => UDP-Glc (module M00549, partly present):
(1) alpha-D-Glucose => alpha-D-Glucose 6-phosphate. Reaction R01786 or R02189.
(2) alpha-D-Glucose 6-phosphate => D-Glucose 1-phosphate. D-Glucose 1-phosphate <=> alpha-D-Glucose 6-phosphate (R00959, EC 5.4.2.2). Catalysed by phosphoglucomutase: WG31_00015.
(3) D-Glucose 1-phosphate => UDP-glucose. UTP + D-Glucose 1-phosphate <=> Diphosphate + UDP-glucose (R00289, EC 2.7.7.9). Catalysed by UTP--glucose-1-phosphate uridylyltransferase: WG31_06110.

Further reactions:
  UDP-2-acetamido-2-deoxy-alpha-D-ribo-hex-3-uluronate => UDP-2-acetamido-3-amino-2,3-dideoxy-alpha-D-glucuronate. UDP-2-acetamido-2-deoxy-alpha-D-ribo-hex-3-uluronate + L-Glutamate <=> UDP-2-acetamido-3-amino-2,3-dideoxy-alpha-D-glucuronate + 2-Oxoglutarate (R10141, EC 2.6.1.98). Catalysed by UDP-2-acetamido-2-deoxy-ribo-hexuluronate aminotransferase: WG31_00505.
  1,6-Anhydro-N-acetyl-beta-muramate => N-Acetylmuramic acid 6-phosphate. ATP + 1,6-Anhydro-N-acetyl-beta-muramate + H2O <=> ADP + N-Acetylmuramic acid 6-phosphate (R12755, EC 2.7.1.170). Catalysed by anhydro-N-acetylmuramic acid kinase: WG31_10935.
  alpha-D-Glucose 6-phosphate <=> D-Fructose 6-phosphate (R13199, EC 5.3.1.9). Catalysed by transaldolase / glucose-6-phosphate isomerase: WG31_11595.
  UDP-L-arabinose <=> UDP-L-arabinofuranose (R09009, EC 5.4.99.9). Catalysed by UDP-galactopyranose mutase: WG31_09070.
  D-Fructose => D-Fructose 6-phosphate. ATP + D-Fructose <=> ADP + D-Fructose 6-phosphate (R00760, EC 2.7.1.4). Catalysed by fructokinase: WG31_07830.

Modules complete in this genome:
  dTDP-L-Rha biosynthesis, Glc-1P => dTDP-L-Rha (M00793)
  UDP-GlcNAc biosynthesis, prokaryotes, Fru-6P => UDP-GlcNAc (M00909)
  UDP-MurNAc biosynthesis, Fru-6P => UDP-MurNAc (M00995)
  UDP-GlcA/GalA biosynthesis, UDP-Glc => UDP-GlcA => UDP-GalA (M00999)
  UDP-Galf biosynthesis, UDP-Glc => UDP-Galf (M01004)
  GDP-Man biosynthesis, Fru-6P => GDP-Man (M01000)
